D-Glutamine and D-glutamate metabolism in Rickettsia rickettsii str. Brazil
Subsystem of Path2Models BMID000000140904, a genome-scale metabolic model of Rickettsia rickettsii str. Brazil. It holds 5 reactions and 5 genes.
The model assigns no subsystems; reactions are grouped by the KEGG pathway of their KEGG reaction, so a group may be only a fragment of its pathway. Arrows are two-way because the pipeline did not curate directions.

1. UDP-N-acetylmuramoyl-L-alanine:D-glutamate ligase(ADP-forming), EC 6.3.2.9
   H(+) + ADP + phosphate + UDP-N-acetylmuramoyl-L-alanyl-D-glutamate(4-) <=> UDP-N-acetylmuramoyl-L-alaninate(3-) + ATP + D-glutamate  (intracellular)
   Genes: RPN_03770
   KEGG R02783

2. UDP-N-acetylmuramate:L-alanine ligase (ADP-forming), EC 6.3.2.8
   H(+) + UDP-N-acetylmuramoyl-L-alaninate(3-) + ADP + phosphate <=> ATP + L-alanine zwitterion + UDP-N-acetyl-alpha-D-muramate  (intracellular)
   Genes: RPN_05025
   KEGG R03193

3. L-Glutamine amidohydrolase, EC 1.4.1.13, 1.4.7.1, 3.5.1.2, 3.5.1.38, 4.3.3.6, 6.3.5.4, 6.3.5.5
   H2O + L-glutamine zwitterion <=> NH4(+) + L-glutamate  (intracellular)
   Genes: RPN_03140
   KEGG R00256

4. L-glutamate:NAD+ oxidoreductase (deaminating), EC 1.4.1.2, 1.4.1.3, 1.4.1.4
   H2O + NAD(+) + L-glutamate <=> H(+) + NADH(2-) + NH4(+) + 2-oxoglutarate  (intracellular)
   Genes: RPN_00540 or RPN_06205
   KEGG R00243

5. L-Glutamate:NADP+ oxidoreductase (deaminating), EC 1.4.1.13, 1.4.1.2, 1.4.1.3, 1.4.1.4
   H2O + NADP(+) + L-glutamate <=> H(+) + NH4(+) + 2-oxoglutarate + NADPH  (intracellular)
   Genes: RPN_00540 or RPN_06205
   KEGG R00248

Genes: RPN_00540, RPN_06205, RPN_05025, RPN_03770, RPN_03140